One subsystem of AGORA 1.03 Corynebacterium amycolatum SK46, a genome-scale metabolic model of Corynebacterium amycolatum SK46: 6 reactions and 6 genes.

1. 3-Hydroxy-L-Tyrosine Carboxy-Lyase, EC 4.1.1.28
   L-dopa + H+ → CO2 + dopaminium(1+)  (cytosol)
   Genes: g.2252.peg.601

2. 5 carboxy 2 oxohept 3 enedioate decarboxylation
   5-Carboxy-2-oxohept-3-enedioate + H+ → 2-Hydroxyhepta-2-4-dienedioate + CO2  (cytosol)
   Genes: g.2252.peg.1638

3. Arogenate dehydrogenase (NAD+)
   L-Arogenate + NAD+ ⇌ CO2 + NADH + L-tyrosine  (cytosol)
   Genes: 553204.6.peg.1301

4. Arogenate dehydrogenase (NADP+)
   L-Arogenate + NADP+ ⇌ CO2 + NADPH + L-tyrosine  (cytosol)
   Genes: g.2252.peg.714

5. L-Tyrosine Carboxy-Lyase, EC 4.1.1.25, 4.1.1.28
   H+ + L-tyrosine → CO2 + tyraminium  (cytosol)
   Genes: g.2252.peg.601

6. Tyrosine Transaminase, EC 2.6.1.1, 2.6.1.5, 2.6.1.57
   2-Oxoglutarate + L-tyrosine ⇌ 3-(4-hydroxyphenyl)pyruvate + L-glutamate(1-)  (cytosol)
   Genes: 553204.6.peg.843 or 553204.6.peg.1307

Genes: g.2252.peg.601, g.2252.peg.1638, 553204.6.peg.1301, g.2252.peg.714, 553204.6.peg.843, 553204.6.peg.1307

Subsystem: Tyrosine metabolism